A KEGG organism pathway
Organism: Yersinia pestis Angola (Prokaryotes > Bacteria > Enterobacteria > Yersinia) (part 2 of 2)
Derived from the reference map by orthology, which does not show that the pathway is active here.

[Further reactions]
- Uroporphyrinogen III <=> Precorrin 2. 2 S-Adenosyl-L-methionine + Uroporphyrinogen III <=> 2 S-Adenosyl-L-homocysteine + Precorrin 2 (R03194, EC 2.1.1.107). Catalysed by uroporphyrin-III C-methyltransferase / precorrin-2 dehydrogenase / sirohydrochlorin ferrochelatase: cysG2 (YpAngola_A0970), cysG1 (YpAngola_A3719); uroporphyrin-III C-methyltransferase: YpAngola_A0534.
- Precorrin 2 <=> Sirohydrochlorin. Precorrin 2 + NAD+ <=> Sirohydrochlorin + NADH + H+ (R03947, EC 1.3.1.76). Catalysed by uroporphyrin-III C-methyltransferase / precorrin-2 dehydrogenase / sirohydrochlorin ferrochelatase: cysG2, cysG1.
- Isocitrate <=> Glyoxylate. Isocitrate <=> Succinate + Glyoxylate (R00479, EC 4.1.3.1). Catalysed by isocitrate/methylisocitrate lyase: aceA (YpAngola_A0640).
- 3-Phospho-D-glycerate <=> 3-Phosphonooxypyruvate. 3-Phospho-D-glycerate + NAD+ <=> 3-Phosphonooxypyruvate + NADH + H+ (R01513, EC 1.1.1.95). Catalysed by D-3-phosphoglycerate dehydrogenase / 2-oxoglutarate reductase: YpAngola_A1514, serA (YpAngola_A3823).
- Glycerone phosphate <=> Methylglyoxal. Glycerone phosphate <=> Methylglyoxal + Orthophosphate (R01016, EC 4.2.3.3). Catalysed by methylglyoxal synthase: mgsA (YpAngola_A3205).
- D-Ribose 5-phosphate <=> 5-Phospho-alpha-D-ribose 1-diphosphate. ATP + D-Ribose 5-phosphate <=> AMP + 5-Phospho-alpha-D-ribose 1-diphosphate (R01049, EC 2.7.6.1). Catalysed by ribose-phosphate pyrophosphokinase: prs (YpAngola_A2464).
- N6-Hydroxy-L-lysine <=> N6-Acetyl-N6-hydroxy-L-lysine. Acetyl-CoA + N6-Hydroxy-L-lysine <=> CoA + N6-Acetyl-N6-hydroxy-L-lysine (R03168, EC 2.3.1.102). Catalysed by acetyl CoA:N6-hydroxylysine acetyl transferase: iucB (YpAngola_A0191).
- N2-Citryl-N6-acetyl-N6-hydroxy-L-lysine <=> Aerobactin. N2-Citryl-N6-acetyl-N6-hydroxy-L-lysine + N6-Acetyl-N6-hydroxy-L-lysine + ATP <=> Aerobactin + AMP + Diphosphate (R10091, EC 6.3.2.39). Catalysed by aerobactin synthase: iucC (YpAngola_A0192).
- L-Serine <=> O-Acetyl-L-serine. L-Serine + Acetyl-CoA <=> O-Acetyl-L-serine + CoA (R00586, EC 2.3.1.30). Catalysed by serine O-acetyltransferase: cysE (YpAngola_A0074).
- Hydrogen sulfide + O-Acetyl-L-serine <=> Acetate + L-Cysteine. O-Acetyl-L-serine + Hydrogen sulfide <=> L-Cysteine + Acetate (R00897, EC 2.5.1.47). Catalysed by cysteine synthase: YpAngola_A3043, YpAngola_A4139.
- L-Serine <=> 5,10-Methylenetetrahydromethanopterin. L-Serine + 5,6,7,8-Tetrahydromethanopterin <=> 5,10-Methylenetetrahydromethanopterin + Glycine + H2O (R09099, EC 2.1.2.1). Catalysed by glycine hydroxymethyltransferase: glyA.
- 2-Phospho-D-glycerate <=> 3-Phospho-D-glycerate (R01518, EC 5.4.2.11, 5.4.2.12). Catalysed by 2,3-bisphosphoglycerate-dependent phosphoglycerate mutase: gpmA (YpAngola_A1407); 2,3-bisphosphoglycerate-independent phosphoglycerate mutase: gpmI (YpAngola_A0069); 2,3-bisphosphoglycerate-dependent phosphoglycerate mutase: YpAngola_A0813.
- alpha-D-Glucose 6-phosphate <=> beta-D-Fructose 6-phosphate (R02740, EC 5.3.1.9). Catalysed by glucose-6-phosphate isomerase: pgi.
- 4-Hydroxybenzoate <=> Phenol. 4-Hydroxybenzoate <=> Phenol + CO2 (R01238, EC 4.1.1.61). Catalysed by flavin prenyltransferase: ubiX (YpAngola_A0354).
- Formate <=> CO2. Formate + NAD+ <=> H+ + CO2 + NADH (R00519, EC 1.17.1.9). Catalysed by formate dehydrogenase major subunit: fdoG (YpAngola_A3770); formate dehydrogenase iron-sulfur subunit: YpAngola_A3769; formate dehydrogenase subunit gamma: fdoI (YpAngola_A3768).
- S-(Hydroxymethyl)glutathione <=> S-Formylglutathione. S-(Hydroxymethyl)glutathione + NAD+ <=> S-Formylglutathione + NADH + H+ (R06983, EC 1.1.1.284). Catalysed by S-(hydroxymethyl)glutathione dehydrogenase / alcohol dehydrogenase: YpAngola_A3011.
- S-Formylglutathione <=> Formate. S-Formylglutathione + H2O <=> Formate + Glutathione (R00527, EC 3.1.2.12). Catalysed by S-formylglutathione hydrolase: fghA (YpAngola_A3010).
- Formaldehyde <=> 5,10-Methylenetetrahydromethanopterin. 5,6,7,8-Tetrahydromethanopterin + Formaldehyde <=> 5,10-Methylenetetrahydromethanopterin + H2O (R08058, EC 4.2.1.147). Catalysed by 5,6,7,8-tetrahydromethanopterin hydro-lyase: YpAngola_A1721.
- D-Gluconic acid <=> 6-Phospho-D-gluconate. ATP + D-Gluconic acid <=> ADP + 6-Phospho-D-gluconate (R01737, EC 2.7.1.12). Catalysed by gluconokinase: idnK (YpAngola_A1801), gntK (YpAngola_A4107).
- D-Gluconic acid <=> 2-Keto-D-gluconic acid. D-Gluconic acid + NADP+ <=> 2-Keto-D-gluconic acid + NADPH + H+ (R01739, EC 1.1.1.215). Catalysed by glyoxylate/hydroxypyruvate/2-ketogluconate reductase: tkrA.
- 2-Dehydro-3-deoxy-D-gluconate <=> (4S)-4,6-Dihydroxy-2,5-dioxohexanoate. 2-Dehydro-3-deoxy-D-gluconate + NAD+ <=> (4S)-4,6-Dihydroxy-2,5-dioxohexanoate + NADH + H+ (R01542, EC 1.1.1.127). Catalysed by 2-dehydro-3-deoxy-D-gluconate 5-dehydrogenase: kduD1 (YpAngola_A2643), kduD2 (YpAngola_A3369).
- L-Aspartate 4-semialdehyde <=> (2S,4S)-4-Hydroxy-2,3,4,5-tetrahydrodipicolinate. L-Aspartate 4-semialdehyde + Pyruvate <=> (2S,4S)-4-Hydroxy-2,3,4,5-tetrahydrodipicolinate + H2O (R10147, EC 4.3.3.7). Catalysed by 4-hydroxy-tetrahydrodipicolinate synthase: dapA (YpAngola_A3132).
- L-2,4-Diaminobutanoate <=> 1,3-Diaminopropane. L-2,4-Diaminobutanoate <=> 1,3-Diaminopropane + CO2 (R07650, EC 4.1.1.86). Catalysed by L-2,4-diaminobutyrate decarboxylase: YpAngola_A3190.
- 2-Oxohept-3-enedioate <=> 2,4-Dihydroxyhept-2-enedioate. 2-Oxohept-3-enedioate + H2O <=> 2,4-Dihydroxyhept-2-enedioate (R04132, EC 4.2.1.-). Catalysed by 2-oxo-hept-3-ene-1,7-dioate hydratase: hpaH (YpAngola_A1643).
- 3-Hydroxypimeloyl-CoA <=> 3-Oxopimeloyl-CoA. 3-Hydroxypimeloyl-CoA + NAD+ <=> 3-Oxopimeloyl-CoA + NADH + H+ (R05305, EC 1.1.1.35). Catalysed by 3-hydroxyacyl-CoA dehydrogenase / enoyl-CoA hydratase / 3-hydroxybutyryl-CoA epimerase: fadJ; 3-hydroxyacyl-CoA dehydrogenase / enoyl-CoA hydratase / 3-hydroxybutyryl-CoA epimerase / enoyl-CoA isomerase: fadB.
- 3-Oxopimeloyl-CoA <=> Glutaryl-CoA. 3-Oxopimeloyl-CoA + CoA <=> Glutaryl-CoA + Acetyl-CoA (R05586, EC 2.3.1.16). Catalysed by acetyl-CoA acyltransferase: fadI, fadA.
- (S)-Allantoin <=> Allantoate. (S)-Allantoin + H2O <=> Allantoate (R02425, EC 3.5.2.5). Catalysed by allantoinase: YpAngola_A3533.
- Urea <=> HCO3- + Ammonia. Urea + 2 H2O <=> HCO3- + 2 Ammonia (R13420, EC 3.5.1.5). Catalysed by urease subunit alpha: ureC (YpAngola_A3556); urease subunit beta: ureB (YpAngola_A3555).
- Ammonia <=> L-Glutamine. ATP + L-Glutamate + Ammonia <=> ADP + Orthophosphate + L-Glutamine (R00253, EC 6.3.1.2). Catalysed by glutamine synthetase: glnA (YpAngola_A0030).
- Allantoate <=> (S)-Ureidoglycine. Allantoate + H2O <=> (S)-Ureidoglycine + Ammonia + CO2 (R02423, EC 3.5.3.9). Catalysed by allantoate deiminase: YpAngola_A3334.
- Dimethyl sulfide <=> Dimethyl sulfoxide. Dimethyl sulfide + Menaquinone + H2O <=> Dimethyl sulfoxide + Menaquinol (R09501, EC 1.8.5.3). Catalysed by anaerobic dimethyl sulfoxide reductase subunit A: dmsA (YpAngola_A0922), YpAngola_A2716; anaerobic dimethyl sulfoxide reductase subunit B: dmsB (YpAngola_A0921), YpAngola_A2717; anaerobic dimethyl sulfoxide reductase subunit C: dmsC (YpAngola_A0920), YpAngola_A2718.
- 3'-Phosphoadenylyl sulfate <=> Adenylyl sulfate. 3'-Phosphoadenylyl sulfate + H2O <=> Adenylyl sulfate + Orthophosphate (R00508, EC 3.1.3.7). Catalysed by 3'(2'), 5'-bisphosphate nucleotidase: cysQ (YpAngola_A3957).
- O-Succinyl-L-homoserine + Hydrogen sulfide <=> L-Homocysteine + Succinate (R01288, EC 2.5.1.48). Catalysed by cystathionine gamma-synthase: metB (YpAngola_A3807).
- Thiosulfate <=> Sulfite. Thiosulfate + Cyanide ion <=> Sulfite + Thiocyanate (R01931, EC 2.8.1.1). Catalysed by thiosulfate/3-mercaptopyruvate sulfurtransferase: sseA (YpAngola_A1333); thiosulfate sulfurtransferase: glpE (YpAngola_A3755).
- Parapyruvate <=> Pyruvate. Parapyruvate <=> 2 Pyruvate (R00008, EC 4.1.3.17). Catalysed by 4-hydroxy-4-methyl-2-oxoglutarate aldolase: ligK (YpAngola_A0092).
- D-Glucose 1-phosphate <=> UDP-glucose. UTP + D-Glucose 1-phosphate <=> Diphosphate + UDP-glucose (R00289, EC 2.7.7.9). Catalysed by UTP--glucose-1-phosphate uridylyltransferase: YpAngola_A3178, galU (YpAngola_A3179).
- UDP-glucose <=> UDP-glucuronate. UDP-glucose + H2O + 2 NAD+ <=> UDP-glucuronate + 2 NADH + 2 H+ (R00286, EC 1.1.1.22). Catalysed by UDPglucose 6-dehydrogenase: YpAngola_A2330.
- 4-Carboxy-4-hydroxy-2-oxoadipate <=> Pyruvate + Oxaloacetate. 4-Carboxy-4-hydroxy-2-oxoadipate <=> Oxaloacetate + Pyruvate (R00350, EC 4.1.3.17). Catalysed by 4-hydroxy-4-methyl-2-oxoglutarate aldolase: ligK.
- O-Phospho-L-serine <=> L-Serine. O-Phospho-L-serine + H2O <=> L-Serine + Orthophosphate (R00582, EC 3.1.3.3). Catalysed by phosphoserine phosphatase: serB (YpAngola_A0826).
- (R)-Lactate <=> Pyruvate. (R)-Lactate + NAD+ <=> Pyruvate + NADH + H+ (R00704, EC 1.1.1.28). Catalysed by D-lactate dehydrogenase (quinone): dld (YpAngola_A1351); D-lactate dehydrogenase: ldhA (YpAngola_A2212).
- Ethanol <=> Acetaldehyde. Ethanol + NAD+ <=> Acetaldehyde + NADH + H+ (R00754, EC 1.1.1.1). Catalysed by S-(hydroxymethyl)glutathione dehydrogenase / alcohol dehydrogenase: YpAngola_A3011; acetaldehyde dehydrogenase / alcohol dehydrogenase: adhE; alcohol dehydrogenase: fucO (YpAngola_A0746).
- D-Fructose 1-phosphate <=> Glycerone phosphate. D-Fructose 1-phosphate <=> Glycerone phosphate + D-Glyceraldehyde (R02568, EC 4.1.2.13). Catalysed by fructose-bisphosphate aldolase, class II: fbaA.
- D-Glucose 1-phosphate <=> alpha-D-Glucose. D-Glucose 1-phosphate + H2O <=> alpha-D-Glucose + Orthophosphate (R00947, EC 3.1.3.10). Catalysed by glucose-1-phosphatase: YpAngola_A0033.
- beta-D-Glucose <=> beta-D-Glucose 6-phosphate. ATP + beta-D-Glucose <=> ADP + beta-D-Glucose 6-phosphate (R01600, EC 2.7.1.2). Catalysed by glucokinase: glk (YpAngola_A2728).
- alpha-D-Glucose <=> alpha-D-Glucose 6-phosphate. ATP + alpha-D-Glucose <=> ADP + alpha-D-Glucose 6-phosphate (R01786, EC 2.7.1.2). Catalysed by glucokinase: glk.
- D-Glucose 1-phosphate <=> alpha-D-Glucose 6-phosphate (R00959, EC 5.4.2.2). Catalysed by phosphoglucomutase: pgm (YpAngola_A3574).
- Butanal <=> Butanoyl-CoA. Butanal + CoA + NAD+ <=> Butanoyl-CoA + NADH + H+ (R01172, EC 1.2.1.10). Catalysed by acetaldehyde dehydrogenase / alcohol dehydrogenase: adhE.
- Butanoyl-CoA <=> Crotonoyl-CoA. Butanoyl-CoA + NAD+ <=> Crotonoyl-CoA + NADH + H+ (R01171, EC 1.3.1.44). Catalysed by enoyl-[acyl-carrier protein] reductase / trans-2-enoyl-CoA reductase (NAD+): YpAngola_A4184.
- 2,4,6/3,5-Pentahydroxycyclohexanone <=> 3D-3,5/4-Trihydroxycyclohexane-1,2-dione. 2,4,6/3,5-Pentahydroxycyclohexanone <=> 3D-3,5/4-Trihydroxycyclohexane-1,2-dione + H2O (R02782, EC 4.2.1.44). Catalysed by inosose dehydratase: YpAngola_A1869.
- 3D-3,5/4-Trihydroxycyclohexane-1,2-dione <=> 5-Deoxy-D-glucuronate. 3D-3,5/4-Trihydroxycyclohexane-1,2-dione + H2O <=> 5-Deoxy-D-glucuronate (R08603, EC 3.7.1.22). Catalysed by 3D-(3,5/4)-trihydroxycyclohexane-1,2-dione acylhydrolase (decyclizing): YpAngola_A1876.
- 5-Deoxy-D-glucuronate <=> 2-Deoxy-5-keto-D-gluconic acid (R08503, EC 5.3.1.30). Catalysed by 5-deoxy-glucuronate isomerase: YpAngola_A1868.
- 2-Deoxy-5-keto-D-gluconic acid <=> 2-Deoxy-5-keto-D-gluconic acid 6-phosphate. 2-Deoxy-5-keto-D-gluconic acid + ATP <=> 2-Deoxy-5-keto-D-gluconic acid 6-phosphate + ADP (R05661, EC 2.7.1.92). Catalysed by 5-dehydro-2-deoxygluconokinase: YpAngola_A1870.
- Benzoyl phosphate <=> Benzoate. Benzoyl phosphate + H2O <=> Benzoate + Orthophosphate (R01421, EC 3.6.1.7). Catalysed by acylphosphatase: YpAngola_A3210.
- D-Glucuronate <=> D-Fructuronate (R01482, EC 5.3.1.12). Catalysed by glucuronate isomerase: uxaC.
- Pyridoxamine <=> Pyridoxal. Pyridoxamine + H2O + Oxygen <=> Pyridoxal + Ammonia + Hydrogen peroxide (R01710, EC 1.4.3.5). Catalysed by pyridoxamine 5'-phosphate oxidase: pdxH (YpAngola_A2555).
- Pyridoxine <=> Pyridoxal. Pyridoxine + Oxygen <=> Pyridoxal + Hydrogen peroxide (R01711, EC 1.4.3.5). Catalysed by pyridoxamine 5'-phosphate oxidase: pdxH.
- L-Homoserine <=> O-Phospho-L-homoserine. ATP + L-Homoserine <=> ADP + O-Phospho-L-homoserine (R01771, EC 2.7.1.39). Catalysed by homoserine kinase: thrB (YpAngola_A0807).
- O-Phospho-L-homoserine <=> L-Threonine. O-Phospho-L-homoserine + H2O <=> L-Threonine + Orthophosphate (R01466, EC 4.2.3.1). Catalysed by threonine synthase: thrC (YpAngola_A0806).
- L-Threonine <=> Glycine. L-Threonine <=> Glycine + Acetaldehyde (R00751, EC 4.1.2.48). Catalysed by threonine aldolase: ltaE (YpAngola_A1588).
- L-Homoserine <=> L-Aspartate 4-semialdehyde. L-Homoserine + NAD+ <=> L-Aspartate 4-semialdehyde + NADH + H+ (R01773, EC 1.1.1.3). Catalysed by bifunctional aspartokinase / homoserine dehydrogenase 1: thrA; bifunctional aspartokinase / homoserine dehydrogenase 2: metL.
- L-Homoserine <=> L-Aspartate 4-semialdehyde. L-Homoserine + NADP+ <=> L-Aspartate 4-semialdehyde + NADPH + H+ (R01775, EC 1.1.1.3). Catalysed by bifunctional aspartokinase / homoserine dehydrogenase 1: thrA; bifunctional aspartokinase / homoserine dehydrogenase 2: metL.
- L-Homoserine <=> O-Succinyl-L-homoserine. Succinyl-CoA + L-Homoserine <=> CoA + O-Succinyl-L-homoserine (R01777, EC 2.3.1.46). Catalysed by homoserine O-succinyltransferase/O-acetyltransferase: metA (YpAngola_A0637).
- Pectin <=> Pectate. Pectin + n H2O <=> n Methanol + Pectate (R02362, EC 3.1.1.11). Catalysed by pectinesterase: pemA (YpAngola_A0844).
- Pectate <=> 4-(4-Deoxy-alpha-D-gluc-4-enuronosyl)-D-galacturonate. Pectate <=> 4-(4-Deoxy-alpha-D-gluc-4-enuronosyl)-D-galacturonate + Pectate (R02361, EC 4.2.2.2, 4.2.2.9). Catalysed by pectate lyase: YpAngola_A4065; pectate disaccharide-lyase: YpAngola_A2644.
- 4-(4-Deoxy-alpha-D-gluc-4-enuronosyl)-D-galacturonate <=> 5-Dehydro-4-deoxy-D-glucuronate. 4-(4-Deoxy-alpha-D-gluc-4-enuronosyl)-D-galacturonate <=> 2 5-Dehydro-4-deoxy-D-glucuronate (R04382, EC 4.2.2.6). Catalysed by oligogalacturonide lyase: ogl (YpAngola_A2654).
- L-Rhamnose <=> L-Rhamnulose (R02437, EC 5.3.1.14). Catalysed by L-rhamnose isomerase: rhaA (YpAngola_A0744).
- L-Rhamnulose <=> L-Rhamnulose 1-phosphate. ATP + L-Rhamnulose <=> ADP + L-Rhamnulose 1-phosphate (R03014, EC 2.7.1.5). Catalysed by rhamnulokinase: rhaB (YpAngola_A0743).
- L-Rhamnulose 1-phosphate <=> (S)-Lactaldehyde + Glycerone phosphate. L-Rhamnulose 1-phosphate <=> Glycerone phosphate + (S)-Lactaldehyde (R02263, EC 4.1.2.19). Catalysed by rhamnulose-1-phosphate aldolase: rhaD (YpAngola_A0745).
- 2,4-Diketo-3-deoxy-L-fuconate <=> (S)-Lactate. 2,4-Diketo-3-deoxy-L-fuconate + H2O <=> (S)-Lactate + Pyruvate (R10691, EC 3.7.1.26). Catalysed by 2,4-didehydro-3-deoxy-L-rhamnonate hydrolase: YpAngola_A1698.
- D-Mannonate <=> D-Fructuronate. D-Mannonate + NAD+ <=> D-Fructuronate + NADH + H+ (R02454, EC 1.1.1.57). Catalysed by fructuronate reductase: YpAngola_A1507.
- 4-Hydroxyphenylacetate <=> 3,4-Dihydroxyphenylacetate. 4-Hydroxyphenylacetate + Oxygen + NADH + H+ <=> 3,4-Dihydroxyphenylacetate + NAD+ + H2O (R02698, EC 1.14.14.9). Catalysed by 4-hydroxyphenylacetate 3-monooxygenase: hpaB (YpAngola_A1640); flavin reductase (NADH): hpaC (YpAngola_A1639).
- N-Succinyl-LL-2,6-diaminoheptanedioate <=> LL-2,6-Diaminoheptanedioate. N-Succinyl-LL-2,6-diaminoheptanedioate + H2O <=> Succinate + LL-2,6-Diaminoheptanedioate (R02734, EC 3.5.1.18). Catalysed by succinyl-diaminopimelate desuccinylase: dapE (YpAngola_A3141).
- LL-2,6-Diaminoheptanedioate <=> meso-2,6-Diaminoheptanedioate (R02735, EC 5.1.1.7). Catalysed by diaminopimelate epimerase: dapF (YpAngola_A0541).
- meso-2,6-Diaminoheptanedioate <=> L-Lysine. meso-2,6-Diaminoheptanedioate <=> L-Lysine + CO2 (R00451, EC 4.1.1.20). Catalysed by diaminopimelate decarboxylase: lysA (YpAngola_A3248).
- Oxamate + Carbamoyl phosphate <=> Oxalureate. Carbamoyl phosphate + Oxamate <=> Orthophosphate + Oxalureate (R02937, EC 2.1.3.5). Catalysed by oxamate carbamoyltransferase: YpAngola_A3453.
- D-Fructose <=> D-Fructose 1-phosphate. Protein N(pi)-phospho-L-histidine + D-Fructose <=> Protein histidine + D-Fructose 1-phosphate (R03232, EC 2.7.1.202). Catalysed by fructose PTS system EIIBC or EIIC component: fruA (YpAngola_A1526).
- 2-Carboxy-2,5-dihydro-5-oxofuran-2-acetate <=> 2-Oxo-2,3-dihydrofuran-5-acetate. 2-Carboxy-2,5-dihydro-5-oxofuran-2-acetate <=> 2-Oxo-2,3-dihydrofuran-5-acetate + CO2 (R03470, EC 4.1.1.44). Catalysed by 4-carboxymuconolactone decarboxylase: YpAngola_A1216, YpAngola_A2482.
- D-Allose 6-phosphate <=> D-Allulose 6-phosphate (R09030, EC 5.3.1.6). Catalysed by ribose 5-phosphate isomerase B: rpiB.
- 7-Methyl-3-oxo-6-octenoyl-CoA <=> 5-Methylhex-4-enoyl-CoA + Acetyl-CoA. 7-Methyl-3-oxo-6-octenoyl-CoA + CoA <=> 5-Methylhex-4-enoyl-CoA + Acetyl-CoA (R08091, EC 2.3.1.16). Catalysed by acetyl-CoA acyltransferase: fadI, fadA.
- (2E)-5-Methylhexa-2,4-dienoyl-CoA <=> 3-Hydroxy-5-methylhex-4-enoyl-CoA. (2E)-5-Methylhexa-2,4-dienoyl-CoA + H2O <=> 3-Hydroxy-5-methylhex-4-enoyl-CoA (R08093, EC 4.2.1.17). Catalysed by 3-hydroxyacyl-CoA dehydrogenase / enoyl-CoA hydratase / 3-hydroxybutyryl-CoA epimerase: fadJ; 3-hydroxyacyl-CoA dehydrogenase / enoyl-CoA hydratase / 3-hydroxybutyryl-CoA epimerase / enoyl-CoA isomerase: fadB.
- 3-Hydroxy-5-methylhex-4-enoyl-CoA <=> 5-Methyl-3-oxo-4-hexenoyl-CoA. 3-Hydroxy-5-methylhex-4-enoyl-CoA + NAD+ <=> 5-Methyl-3-oxo-4-hexenoyl-CoA + NADH + H+ (R08094, EC 1.1.1.35). Catalysed by 3-hydroxyacyl-CoA dehydrogenase / enoyl-CoA hydratase / 3-hydroxybutyryl-CoA epimerase: fadJ; 3-hydroxyacyl-CoA dehydrogenase / enoyl-CoA hydratase / 3-hydroxybutyryl-CoA epimerase / enoyl-CoA isomerase: fadB.
- 5-Methyl-3-oxo-4-hexenoyl-CoA <=> 3-Methylcrotonyl-CoA. 5-Methyl-3-oxo-4-hexenoyl-CoA + CoA <=> 3-Methylcrotonyl-CoA + Acetyl-CoA (R08095, EC 2.3.1.16). Catalysed by acetyl-CoA acyltransferase: fadI, fadA.
- O-Phospho-L-serine <=> 3-Phosphonooxypyruvate. O-Phospho-L-serine + 2-Oxoglutarate <=> 3-Phosphonooxypyruvate + L-Glutamate (R04173, EC 2.6.1.52). Catalysed by phosphoserine aminotransferase: serC (YpAngola_A1952).
- 2,3,4,5-Tetrahydrodipicolinate <=> (2S,4S)-4-Hydroxy-2,3,4,5-tetrahydrodipicolinate. 2,3,4,5-Tetrahydrodipicolinate + NAD+ + H2O <=> (2S,4S)-4-Hydroxy-2,3,4,5-tetrahydrodipicolinate + NADH + H+ (R04198, EC 1.17.1.8). Catalysed by 4-hydroxy-tetrahydrodipicolinate reductase: dapB (YpAngola_A0785).
- 2,3,4,5-Tetrahydrodipicolinate <=> (2S,4S)-4-Hydroxy-2,3,4,5-tetrahydrodipicolinate. 2,3,4,5-Tetrahydrodipicolinate + NADP+ + H2O <=> (2S,4S)-4-Hydroxy-2,3,4,5-tetrahydrodipicolinate + NADPH + H+ (R04199, EC 1.17.1.8). Catalysed by 4-hydroxy-tetrahydrodipicolinate reductase: dapB.
- Protoanemonin <=> cis-Acetylacrylate. Protoanemonin + H2O <=> cis-Acetylacrylate (R05510, EC 3.1.1.45). Catalysed by carboxymethylenebutenolidase: YpAngola_A3647.
- 2,3,4,5-Tetrahydrodipicolinate <=> N-Succinyl-2-L-amino-6-oxoheptanedioate. Succinyl-CoA + 2,3,4,5-Tetrahydrodipicolinate + H2O <=> CoA + N-Succinyl-2-L-amino-6-oxoheptanedioate (R04365, EC 2.3.1.117). Catalysed by 2,3,4,5-tetrahydropyridine-2,6-dicarboxylate N-succinyltransferase: dapD (YpAngola_A3438).
- N-Succinyl-LL-2,6-diaminoheptanedioate <=> N-Succinyl-2-L-amino-6-oxoheptanedioate. N-Succinyl-LL-2,6-diaminoheptanedioate + 2-Oxoglutarate <=> N-Succinyl-2-L-amino-6-oxoheptanedioate + L-Glutamate (R04475, EC 2.6.1.17). Catalysed by acetylornithine/N-succinyldiaminopimelate aminotransferase: argD (YpAngola_A3704).
- cis-4-Carboxymethylenebut-2-en-4-olide <=> 2-Maleylacetate. cis-4-Carboxymethylenebut-2-en-4-olide + H2O <=> 2-Maleylacetate (R03893, EC 3.1.1.45). Catalysed by carboxymethylenebutenolidase: YpAngola_A3647.
- trans-3-Chloro-2-propene-1-ol <=> trans-3-Chloroallyl aldehyde. trans-3-Chloro-2-propene-1-ol + NAD+ <=> trans-3-Chloroallyl aldehyde + NADH + H+ (R05233, EC 1.1.1.1). Catalysed by S-(hydroxymethyl)glutathione dehydrogenase / alcohol dehydrogenase: YpAngola_A3011; acetaldehyde dehydrogenase / alcohol dehydrogenase: adhE; alcohol dehydrogenase: fucO.
- cis-3-Chloro-2-propene-1-ol <=> cis-3-Chloroallyl aldehyde. cis-3-Chloro-2-propene-1-ol + NAD+ <=> cis-3-Chloroallyl aldehyde + NADH + H+ (R05234, EC 1.1.1.1). Catalysed by S-(hydroxymethyl)glutathione dehydrogenase / alcohol dehydrogenase: YpAngola_A3011; acetaldehyde dehydrogenase / alcohol dehydrogenase: adhE; alcohol dehydrogenase: fucO.
- Benzoylacetyl-CoA <=> Benzoyl-CoA. Benzoylacetyl-CoA + CoA <=> Benzoyl-CoA + Acetyl-CoA (R05506, EC 2.3.1.16). Catalysed by acetyl-CoA acyltransferase: fadI, fadA.
- cis-2-Chloro-4-carboxymethylenebut-2-en-1,4-olide <=> 2-Chloromaleylacetate. cis-2-Chloro-4-carboxymethylenebut-2-en-1,4-olide + H2O <=> 2-Chloromaleylacetate (R05511, EC 3.1.1.45). Catalysed by carboxymethylenebutenolidase: YpAngola_A3647.
- trans-4-Carboxymethylenebut-2-en-4-olide <=> 2-Maleylacetate. trans-4-Carboxymethylenebut-2-en-4-olide + H2O <=> 2-Maleylacetate (R06838, EC 3.1.1.45). Catalysed by carboxymethylenebutenolidase: YpAngola_A3647.
- D-Mannonate <=> 2-Dehydro-3-deoxy-D-gluconate. D-Mannonate <=> 2-Dehydro-3-deoxy-D-gluconate + H2O (R05606, EC 4.2.1.8). Catalysed by mannonate dehydratase: uxuA (YpAngola_A1509).
- 2,5-Dichloro-carboxymethylenebut-2-en-4-olide <=> 2,5-Dichloro-4-oxohex-2-enedioate. 2,5-Dichloro-carboxymethylenebut-2-en-4-olide + H2O <=> 2,5-Dichloro-4-oxohex-2-enedioate (R06835, EC 3.1.1.45). Catalysed by carboxymethylenebutenolidase: YpAngola_A3647.
- 1-Hydroxymethylnaphthalene <=> 1-Naphthaldehyde. 1-Hydroxymethylnaphthalene + NAD+ <=> 1-Naphthaldehyde + NADH + H+ (R06917, EC 1.1.1.1). Catalysed by S-(hydroxymethyl)glutathione dehydrogenase / alcohol dehydrogenase: YpAngola_A3011; acetaldehyde dehydrogenase / alcohol dehydrogenase: adhE; alcohol dehydrogenase: fucO.
- (2-Naphthyl)methanol <=> 2-Naphthaldehyde. (2-Naphthyl)methanol + NAD+ <=> 2-Naphthaldehyde + NADH + H+ (R06927, EC 1.1.1.1). Catalysed by S-(hydroxymethyl)glutathione dehydrogenase / alcohol dehydrogenase: YpAngola_A3011; acetaldehyde dehydrogenase / alcohol dehydrogenase: adhE; alcohol dehydrogenase: fucO.
- Trinitrotoluene <=> 4-Hydroxylamino-2,6-dinitrotoluene. Trinitrotoluene + 2 NADPH + 2 H+ <=> 4-Hydroxylamino-2,6-dinitrotoluene + 2 NADP+ + H2O (R08014, EC 1.-.-.-). Catalysed by N-ethylmaleimide reductase: YpAngola_A2565.
- Trinitrotoluene <=> 4-Hydroxylamino-2,6-dinitrotoluene. Trinitrotoluene + 2 NADH + 2 H+ <=> 4-Hydroxylamino-2,6-dinitrotoluene + 2 NAD+ + H2O (R08017, EC 1.-.-.-). Catalysed by N-ethylmaleimide reductase: YpAngola_A2565.
- Trinitrotoluene <=> 2-Hydroxylamino-4,6-dinitrotoluene. Trinitrotoluene + 2 NADH + 2 H+ <=> 2-Hydroxylamino-4,6-dinitrotoluene + 2 NAD+ + H2O (R08042, EC 1.-.-.-). Catalysed by N-ethylmaleimide reductase: YpAngola_A2565.
- 5-Fluoromuconolactone <=> 2-Maleylacetate. 5-Fluoromuconolactone + H2O <=> 2-Maleylacetate + Hydrofluoric acid (R08120, EC 3.1.1.45). Catalysed by carboxymethylenebutenolidase: YpAngola_A3647.
- 4-Fluoromuconolactone <=> 2-Maleylacetate. 4-Fluoromuconolactone + H2O <=> 2-Maleylacetate + Hydrofluoric acid (R08121, EC 3.1.1.45). Catalysed by carboxymethylenebutenolidase: YpAngola_A3647.
- L-Fuconate <=> 2-Dehydro-3-deoxy-L-fuconate. L-Fuconate <=> 2-Dehydro-3-deoxy-L-fuconate + H2O (R03688, EC 4.2.1.68). Catalysed by L-fuconate dehydratase: YpAngola_A1697.
- 2-Dehydro-3-deoxy-L-fuconate <=> 2,4-Diketo-3-deoxy-L-fuconate. 2-Dehydro-3-deoxy-L-fuconate + NAD+ <=> 2,4-Diketo-3-deoxy-L-fuconate + NADH + H+ (R10690, EC 1.1.1.434). Catalysed by 2-dehydro-3-deoxy-L-fuconate 4-dehydrogenase: YpAngola_A1699.
- 2,3,5-Trichlorodienelactone <=> 2,3,5-Trichloromaleylacetate. 2,3,5-Trichlorodienelactone + H2O <=> 2,3,5-Trichloromaleylacetate (R09136, EC 3.1.1.45). Catalysed by carboxymethylenebutenolidase: YpAngola_A3647.
- 3-Chloro-2-methyldienelactone <=> 3-Chloro-2-methylmaleylacetate. 3-Chloro-2-methyldienelactone + H2O <=> 3-Chloro-2-methylmaleylacetate (R09220, EC 3.1.1.45). Catalysed by carboxymethylenebutenolidase: YpAngola_A3647.
- 2-Chloro-5-methyl-cis-dienelactone <=> 2-Chloro-5-methylmaleylacetate. 2-Chloro-5-methyl-cis-dienelactone + H2O <=> 2-Chloro-5-methylmaleylacetate (R09222, EC 3.1.1.45). Catalysed by carboxymethylenebutenolidase: YpAngola_A3647.
- 3,24-Dioxocholest-4-en-26-oyl-CoA <=> 3-Oxochol-4-en-24-oyl-CoA. 3,24-Dioxocholest-4-en-26-oyl-CoA + CoA <=> 3-Oxochol-4-en-24-oyl-CoA + Propanoyl-CoA (R13467, EC 2.3.1.16). Catalysed by acetyl-CoA acyltransferase: fadI, fadA.
- 3,22-Dioxochol-4-en-24-oyl-CoA <=> 3-Oxopregnene-20-carboxyl-CoA. 3,22-Dioxochol-4-en-24-oyl-CoA + CoA <=> 3-Oxopregnene-20-carboxyl-CoA + Acetyl-CoA (R13471, EC 2.3.1.16). Catalysed by acetyl-CoA acyltransferase: fadI, fadA.
- 3-[(3aS,4S,5R,7aS)-5-Hydroxy-7a-methyl-1-oxooctahydro-1H-inden-4-yl]-3-oxopropanoyl-CoA <=> (3aS,4S,5R,7aS)-5-Hydroxy-7a-methyl-1-oxooctahydro-1H-indene-4-carboxyl-CoA + Acetyl-CoA. 3-[(3aS,4S,5R,7aS)-5-Hydroxy-7a-methyl-1-oxooctahydro-1H-inden-4-yl]-3-oxopropanoyl-CoA + CoA <=> (3aS,4S,5R,7aS)-5-Hydroxy-7a-methyl-1-oxooctahydro-1H-indene-4-carboxyl-CoA + Acetyl-CoA (R13479, EC 2.3.1.16). Catalysed by acetyl-CoA acyltransferase: fadI, fadA.
- 9-Carboxy-6-methyl-3,7-dioxononanoyl-CoA <=> 7-Carboxy-4-methyl-5-oxoheptanoyl-CoA. 9-Carboxy-6-methyl-3,7-dioxononanoyl-CoA + CoA <=> 7-Carboxy-4-methyl-5-oxoheptanoyl-CoA + Acetyl-CoA (R13483, EC 2.3.1.16). Catalysed by acetyl-CoA acyltransferase: fadI, fadA.

[Other genes on the map]
- kduI (YpAngola_A2642): 4-deoxy-L-threo-5-hexosulose-uronate ketol-isomerase [K01815; EC 5.3.1.17]
- fdx (YpAngola_A0430): ferredoxin, 2Fe-2S type, ISC system [K04755]
- YpAngola_A2641: pectin degradation protein [K26933; EC 4.2.99.25]

The pathway described above: Microbial metabolism in diverse environments - Yersinia pestis Angola
KEGG pathway ypg01120

[Modules complete in this genome]
- Pentose phosphate pathway, non-oxidative phase, fructose-6P => ribose-5P (M00007)
- Phosphate acetyltransferase-acetate kinase pathway, acetyl-CoA => acetate (M00579)
- CAM (Crassulacean acid metabolism), dark (M00168)

[Related pathways]
- Glycolysis / Gluconeogenesis; Citrate cycle (TCA cycle); Pentose phosphate pathway; Fructose and mannose metabolism; Ascorbate and aldarate metabolism; Purine metabolism; Glycine, serine and threonine metabolism; Lysine biosynthesis; Lysine degradation; Tyrosine metabolism; Phenylalanine metabolism; Chlorocyclohexane and chlorobenzene degradation; Benzoate degradation; Fluorobenzoate degradation; Phosphonate and phosphinate metabolism; Inositol phosphate metabolism; Pyruvate metabolism; Toluene degradation; Chloroalkane and chloroalkene degradation; Naphthalene degradation; Aminobenzoate degradation; Glyoxylate and dicarboxylate metabolism; Nitrotoluene degradation; Methane metabolism; Carbon fixation by Calvin cycle; Other carbon fixation pathways; Vitamin B6 metabolism; Nicotinate and nicotinamide metabolism; Pinene, camphor and geraniol degradation; Nitrogen metabolism; Sulfur metabolism; Caprolactam degradation
